One subsystem of AGORA2 Clostridium botulinum Ba4 str 657, a genome-scale metabolic model of Clostridium botulinum Ba4 str 657, version 2.01: 45 reactions and 30 genes.

1. 5-Amino-4-imidazole carboxylate synthase
   5-Aminoimidazole + CO2 ⇌ 4-Amino-5-imidazolecarboxylic acid + H+  (cytosol)
   Genes: WP_003361123.1

2. alcophosphamide:NAD+ oxidoreductase
   Aldophosphamide + H+ + NADH ⇌ Alcophosphamide + NAD+  (cytosol)
   Genes: WP_012721308.1 or WP_003361890.1 or CLJ_RS03370

3. Benzylsuccinate fumarate-lyase
   Fumarate + Toluene ⇌ Benzylsuccinate  (cytosol)
   Genes: WP_039774513.1

4. 2-carboxybenzaldehyde dehydrogenase
   H2O + NAD+ + o-Formylbenzoic acid ⇌ 2 H+ + NADH + Phthalate  (cytosol)
   Genes: CLJ_RS17905 or WP_003357473.1

5. 2-Hydroxy-6-oxo-6-(2-carboxyphenyl)-hexa-2,4-dienoate hydrolase
   2-Hydroxy-6-oxo-6-(2-carboxyphenyl)-hexa-2,4-dienoate + H2O ⇌ H+ + 2-Oxopent-4-enoate + Phthalate  (cytosol)
   Genes: CLJ_RS06285

6. 2-Hydroxy-6-oxo-(2-aminophenyl)-hexa-2,4-dienoate benzoylhydrolase
   2-Hydroxy-6-oxo-(2-aminophenyl)-hexa-2,4-dienoate + H2O ⇌ anthranilate + H+ + 2-Oxopent-4-enoate  (cytosol)
   Genes: CLJ_RS06285

7. 2-Hydroxy-6-oxo-octa-2,4-dienoate acylhydrolase
   2-Hydroxy-6-oxo-octa-2,4-dienoate + H2O ⇌ H+ + 2-Oxopent-4-enoate + Propionate  (cytosol)
   Genes: CLJ_RS06285

8. cis-1,2-dihydronaphthalene-1,2-diol:NAD+ 1,2-oxidoreductase
   cis-1,2-Dihydroxy-1,2-dihydro-8-methylnaphthalene + NAD+ ⇌ 1,2-Dihydroxy-8-methylnaphthalene + H+ + NADH  (cytosol)
   Genes: WP_012720660.1

9. Cyclohexylamine:oxygen oxidoreductase (deaminating)
   Cyclohexylamine + H2O + O2 → Cyclohexanone + Hydrogen peroxide + Ammonium  (cytosol)
   Genes: WP_012720898.1 or CLJ_RS08990

10. 3-Carboxy-2-hydroxymuconate semialdehyde decarboxylase
   2-Hydroxymuconate semialdehyde + CO2 ⇌ 3-Carboxy-2-hydroxymuconate semialdehyde + H+  (cytosol)
   Genes: WP_003361123.1

11. cyclic-imide amidohydrolase (decyclicizing)
   H2O + 2,5-Pyrroledione ⇌ H+ + Maleamate  (cytosol)
   Genes: WP_003359910.1

12. cis-1,2-dihydronaphthalene-1,2-diol:NAD+ 1,2-oxidoreductase
   cis-1,2-Dihydroxy-1,2-dihydro-7-hydroxymethylnaphthalene + NAD+ ⇌ 1,2-Dihydroxy-7-hydroxymethylnaphthalene + H+ + NADH  (cytosol)
   Genes: WP_012720660.1

13. cis-1,2-dihydronaphthalene-1,2-diol:NAD+ 1,2-oxidoreductase
   cis-1,2-Dihydronaphthalene-1,2-diol + NAD+ ⇌ Naphthalene-1,2-Diol + H+ + NADH  (cytosol)
   Genes: WP_012720660.1

14. Bis(4-chlorophenyl)methane carboxylase
   Bis(4-chlorophenyl)methane + CO2 ⇌ Bis(4-chlorophenyl)acetate + H+  (cytosol)
   Genes: WP_003361123.1

15. cis-3-Chloro-2-propene-1-ol:NAD+ oxidoreductase
   cis-3-Chloro-2-propene-1-ol + NAD+ ⇌ cis-3-Chloroallyl aldehyde + H+ + NADH  (cytosol)
   Genes: WP_012721308.1 or WP_003361890.1 or CLJ_RS03370

16. Cyromazine hydrolase
   Cyclopropylmelamine + H2O + H+ ⇌ N-Cyclopropylammeline + Ammonium  (cytosol)
   Genes: CLJ_RS02325

17. N-Cyclopropylammeline Hydrolase
   N-Cyclopropylammeline + H2O + H+ ⇌ N-Cyclopropylammelide + Ammonium  (cytosol)
   Genes: CLJ_RS02325

18. N-Cyclopropylammelide Hydrolase
   N-Cyclopropylammelide + H2O + H+ ⇌ Cyanuric acid + Cyclopropylamine  (cytosol)
   Genes: CLJ_RS02325

19. citalopram aldehyde:oxygen oxidoreductase
   Citalopram aldehyde + H2O + O2 → Citalopram propionic acid + Hydrogen peroxide + H+  (cytosol)
   Genes: WP_004442496.1

20. Dichloromethane chloride-lyase (chloride-hydrolysing)
   Dichloromethane + H2O ⇌ 2 Hydrochloric Acid + formaldehyde  (cytosol)
   Genes: WP_003360515.1 or CLJ_RS02575

21. formaldehyde:NAD+ oxidoreductase (mycothiol-formylating)
   formaldehyde + Mycothiol + NAD+ ⇌ H+ + NADH + S-Formylmycothiol  (cytosol)
   Genes: CLJ_RS17905 or WP_003357473.1

22. 5,6-dihydro-5-fluorouracil amidohydrolase
   5,6-Dihydro-5-fluorouracil + H2O ⇌ alpha-Fluoro-beta-ureidopropionic acid + H+  (cytosol)
   Genes: CLJ_RS05570

23. 5-deoxy-5-fluorocytidine aminohydrolase
   5-Deoxy-5-fluorocytidine + H2O + H+ ⇌ 5-Deoxy-5-fluorouridine + Ammonium  (cytosol)
   Genes: CLJ_RS07350

24. 5-fluorouridine monophosphate:diphosphate phospho-alpha-D-ribosyl-transferase
   5-Fluorouracil + H+ + 5-Phospho-alpha-D-ribose 1-diphosphate ⇌ 5-Fluorouridine monophosphate + Diphosphate  (cytosol)
   Genes: CLJ_RS16480 or WP_050413611.1 or CLJ_RS16650 or WP_012720792.1

25. 2-hydroxybiphenyl-2-sulfinate sulfohydrolase
   H2O + 2-(2-Hydroxyphenyl)benzenesulfinate ⇌ 2-Hydroxybiphenyl + H+ + Sulfite  (cytosol)
   Genes: WP_003360846.1

26. 2-Hydroxyisophthalate Decarboxylase
   H+ + 2-Hydroxy-1,3-benzenedicarboxylic acid ⇌ CO2 + Salicylic acid, o-Hydroxybenzoic acid  (cytosol)
   Genes: WP_003361123.1

27. Trichloroethanol:NAD+ Oxidoreductase, EC 1.1.1.1
   Chloral Hydrate + H+ + NADH → Trichloroethanol + H2O + NAD+  (cytosol)
   Genes: WP_003361890.1 or WP_012721308.1 or CLJ_RS03370
   KEGG R07105

28. 4-Hydroxymethylsalicylaldehyde: NAD+ Oxidoreductase
   2-Hydroxy-4-hydroxymethyl-benzaldehyde + H2O + NAD+ ⇌ 4-Hydroxymethylsalicylate + 2 H+ + NADH  (cytosol)
   Genes: WP_003357473.1 or CLJ_RS17905

29. 1-Hydroxy-2-naphthaldehyde: NAD+ Oxidoreductase
   1-Hydroxy-2-naphthaldehyde + H2O + NAD+ ⇌ 1-Hydroxy-2-naphthoate + 2 H+ + NADH  (cytosol)
   Genes: WP_003357473.1 or CLJ_RS17905

30. 4-hydroxy-5-phenyltetrahydro-1,3-oxazin-2-one:NAD+ oxidoreductase
   4-Hydroxy-5-phenyltetrahydro-1,3-oxazin-2-one + NAD+ ⇌ 5-Phenyl-1,3-oxazinane-2,4-dione + H+ + NADH  (cytosol)
   Genes: WP_003361890.1 or WP_012721308.1 or CLJ_RS03370

31. Isopenicillin N epimerase?è
   Isopenicillin N ⇌ Penicillin N  (cytosol)
   Genes: CLJ_RS14370 or WP_012721166.1

32. 4-Isopropenyl-2-oxy-cyclohexanecarboxyl-CoA Hydrolase
   4-Isopropenyl-2-ketocyclohexane-1-carboxyl-CoA + H2O ⇌ 3-Isopropenylpimelyl-CoA + H+  (cytosol)
   Genes: CLJ_RS06285

33. ATP:5-methyldeoxycytidine-5-phosphate phosphotransferase
   ATP + Deoxy-5-methylcytidylate ⇌ 5-Methyldeoxycytidine diphosphate + ADP  (cytosol)
   Genes: WP_003362575.1

34. 3-Methylsalicylaldehyde: NAD+ Oxidoreductase
   H2O + 2-Hydroxy-3-methylbenzaldehyde + NAD+ ⇌ 3-Methylsalicylate + 2 H+ + NADH  (cytosol)
   Genes: WP_003357473.1 or CLJ_RS17905

35. 1-Naphthaldehyde: NAD+ Oxidoreductase
   1-Naphthaldehyde + H2O + NAD+ ⇌ alpha-Naphthoic acid + 2 H+ + NADH  (cytosol)
   Genes: WP_003357473.1 or CLJ_RS17905

36. 2-Naphthaldehyde: NAD+ Oxidoreductase
   2-Naphthaldehyde + H2O + NAD+ ⇌ beta-Naphthoic acid + 2 H+ + NADH  (cytosol)
   Genes: WP_003357473.1 or CLJ_RS17905

37. 6-oxocyclohex-1-ene-1-carbonyl-CoA hydrolase (decyclizing)
   6-Ketoxycyclohex-1-ene-1-carboxyl-CoA + 2 H2O ⇌ 3-Hydroxypimelyl-CoA + H+  (cytosol)
   Genes: CLJ_RS06285

38. 6-Oxo-2-hydroxy-7-(4-chlorophenyl)-3,8,8-trichloroocta-2E,4E,7E-trienoate hydrolase
   6-Oxo-2-hydroxy-7-(4-chlorophenyl)-3,8,8-trichloroocta-2E,4E,7E- trienoate + H2O ⇌ 2-(4-Chlorophenyl)-3,3-dichloropropenoate + H+ + 2-Hydroxy-3-chloropenta-2,4-dienoate  (cytosol)
   Genes: CLJ_RS06285

39. Penicillin hydrolase
   H2O + Penicillin ⇌ H+ + Penicilloic acid  (cytosol)
   Genes: CLJ_RS05570

40. Penicillin G Hydrolase
   H2O + Penicillin G → Benzylpenicilloic acid + H+  (cytosol)
   Genes: CLJ_RS05570

41. 2-phenyl-1,3-propanediol monocarbamate:NAD+ oxidoreductase
   2-Phenyl-1,3-propanediol monocarbamate + NAD+ ⇌ 3-Carbamoyl-2-phenylpropionaldehyde + H+ + NADH  (cytosol)
   Genes: WP_003361890.1 or WP_012721308.1 or CLJ_RS03370

42. Styrene-oxide isomerase
   Styrene oxide ⇌ phenylacetaldehyde  (cytosol)
   Genes: WP_012720394.1

43. trans-3-Chloro-2-propene-1-ol:NAD+ oxidoreductase
   NAD+ + trans-3-Chloro-2-propene-1-ol ⇌ H+ + NADH + trans-3-Chloroallyl aldehyde  (cytosol)
   Genes: WP_012721308.1 or WP_003361890.1 or CLJ_RS03370

44. 6-thioinosine 5-monophosphate:NAD+ oxidoreductase
   6-Thioinosine 5-monophosphate + H2O + NAD+ ⇌ 6-Thioxanthine 5-monophosphate + H+ + NADH  (cytosol)
   Genes: WP_003360387.1

45. ATP:viomycin O-phosphotransferase
   ATP + Viomycin ⇌ ADP + H+ + O-Phosphoviomycin  (cytosol)
   Genes: CLJ_RS16830 or WP_003358036.1

Subsystem: Xenobiotics metabolism